Lipopolysaccharide biosynthesis in Synechococcus elongatus (strain PCC 7942)
Subsystem of Path2Models BMID000000140884, a genome-scale metabolic model of Synechococcus elongatus (strain PCC 7942). It holds 7 reactions and 9 genes.
The model assigns no subsystems; reactions are grouped by the KEGG pathway of their KEGG reaction, so a group may be only a fragment of its pathway. Arrows are two-way because the pipeline did not curate directions.

reaction | equation | compartment | EC | gene rule | PMID
CTP:3-deoxy-D-manno-octulosonate cytidylyltransferase | H(+) + diphosphate(3-) + CMP-3-deoxy-D-manno-octulosonate <-> CTP(3-) + 3-deoxy-D-manno-octulosonate | intracellular | 2.7.7.38 | Synpcc7942_2290 | -
3-Deoxy-D-manno-octulosonate-8-phosphate 8-phosphohydrolase | phosphate + 3-deoxy-D-manno-octulosonate <-> 8-phosphonato-3-deoxy-D-manno-oct-2-ulosonate(3-) + H2O | intracellular | 3.1.3.45 | Synpcc7942_2288 | -
phosphoenolpyruvate:D-arabinose-5-phosphate C-(1-carboxyvinyl)transferase (phosphate-hydrolysing, 2-carboxy-2-oxoethyl-forming) | D-arabinose 5-phosphate + H2O + phosphoenolpyruvate <-> 8-phosphonato-3-deoxy-D-manno-oct-2-ulosonate(3-) + phosphate | intracellular | 2.5.1.55, 4.1.2.16 | Synpcc7942_2289 | -
UDP-2,3-bis(3-hydroxytetradecanoyl)glucosamine:2,3-bis-(3-hydroxytetradecanoyl)-alpha-D-glucosaminyl-1-phosphate 2,3-bis(3-hydroxytetradecanoyl)-glucosaminyltransferase | H(+) + lipid A disaccharide + UDP <-> UDP-2,3-bis(3-hydroxytetradecanoyl)-D-glucosamine(2-) + lipid X(2-) | intracellular | 2.4.1.182 | Synpcc7942_0932 or Synpcc7942_1378 | -
(3R)-3-hydroxymyristoyl-[acyl-carrier protein]:UDP-3-O-[(3R)-3-hydroxymyristoyl]-alpha-D-glucosamine N-acetyltransferase | UDP-2,3-bis(3-hydroxytetradecanoyl)-D-glucosamine(2-) + holo-[acyl-carrier protein] <-> (3R)-3-Hydroxytetradecanoyl-[acyl-carrier protein] + UDP-3-O-[(3R)-3-hydroxytetradecanoyl]-D-glucosamine(1-) | intracellular | 2.3.1.191 | Synpcc7942_1449 | -
(R)-3-Hydroxytetradecanoly-[acyl-carrier-protein]:UDP-N-acetyl-glucosamine 3-O-(3-hydroxytetradecanoyl)transferase | UDP-3-O-[(3R)-3-hydroxytetradecanoyl]-N-acetyl-alpha-D-glucosamine + holo-[acyl-carrier protein] <-> (3R)-3-Hydroxytetradecanoyl-[acyl-carrier protein] + UDP-N-acetyl-alpha-D-glucosamine(2-) | intracellular | 2.3.1.129 | Synpcc7942_0931 or Synpcc7942_2371 | -
UDP-3-O-[(3R)-3-hydroxymyristoyl]-N-acetylglucosamine amidohydrolase | H2O + UDP-3-O-[(3R)-3-hydroxytetradecanoyl]-N-acetyl-alpha-D-glucosamine <-> UDP-3-O-[(3R)-3-hydroxytetradecanoyl]-D-glucosamine(1-) + acetate | intracellular | 3.5.1.108 | Synpcc7942_0929 | -